Glyoxylate and dicarboxylate metabolism in Saccharomyces cerevisiae S288C
Subsystem of Model Exported from COBRA Toolbox (hongzhonglu/yeast_GEM_multi_omics_analysis), a genome-scale metabolic model of Saccharomyces cerevisiae S288C. It holds 7 reactions and 3 genes.

1. catalase (r_0255)
   2 hydrogen peroxide → 2 H2O + oxygen  (cytoplasm)
   Genes: CTT1
   Note: KEGG ID curated (PR #220)

2. formate dehydrogenase (r_0445)
   formate + NAD → CO2 + NADH  (cytoplasm)
   Genes: FDH1

3. isocitrate lyase (r_0662)
   isocitrate → glyoxylate + succinate  (cytoplasm)
   Genes: ICL1

4. 3-oxalomalate glyoxylate-lyase (oxaloacetate-forming) (r_4410)
   3-oxalomalate(3-) ⇌ glyoxylate + oxaloacetate  (cytoplasm)

5. seed:rxn00681 (r_4571)
   CoA + H+ + 2-hydroxyglutarate ⇌ glyoxylate + H2O + propionyl-CoA  (cytoplasm)
   Note: metabolites observed in metabolomics data (PR #156) | model.S(400,3932) curated (PR #222) | model.S(601,3932) curated (PR #222) | model.S(610,3932) curated (PR #222)

6. malate/beta-methylmalate synthase (r_4582)
   glyoxylate + H2O + propionyl-CoA → CoA + H+ + (2R,3S)-3-methylmalate  (cytoplasm)
   Note: metabolites observed in metabolomics data (PR #156)

7. 2-phosphoglycolate phosphohydrolase (r_4350)
   H2O + 2-phosphoglycolate → phosphate + glycolate  (cytoplasm)